F_nucleatum_subsp_nucleatum (behzadk/ParaGEM): genome-scale metabolic model of an organism or community that the file does not name
File F_nucleatum_subsp_nucleatum.xml in the GitHub repository behzadk/ParaGEM.

The model has 1218 reactions, 948 metabolites and 463 genes. Metabolites by compartment: cytosol 671, extracellular space 142, periplasm 135.
The model file names no subsystems; reactions are grouped by the subsystem or pathway that their identifiers have in BiGG, VMH, KEGG or MetaCyc, so a group may be only a fragment of its pathway.

Subsystems (reactions, genes):
- Exchange and demand reactions: 141, 0
- Glycerophospholipid metabolism: 114, 14
- Cell Envelope Biosynthesis: 108, 35
- Transport, Inner Membrane: 91, 32
- Cofactor and Prosthetic Group Biosynthesis: 83, 62
- Transport: 64, 82
- Transport, Outer Membrane Porin: 60, 3
- Nucleotide Salvage Pathway: 59, 24
- Lipopolysaccharide Biosynthesis / Recycling: 59, 23
- Transport, extracellular: 43, 20
- Alternate Carbon Metabolism: 42, 31
- Membrane Lipid Metabolism: 38, 10
- Purine and Pyrimidine Biosynthesis: 20, 18
- Tyrosine, Tryptophan, and Phenylalanine Metabolism: 20, 15
- Glycolysis / Gluconeogenesis: 20, 22
- Methionine Metabolism: 18, 8
- Reactions with no subsystem: 16, 9
- Arginine and proline metabolism: 15, 10
- Transport, Outer Membrane: 13, 3
- Folate Metabolism: 11, 8
- Threonine and Lysine Metabolism: 10, 6
- Murein Recycling: 9, 6
- Inorganic Ion Transport and Metabolism: 9, 7
- Cysteine Metabolism: 8, 9
- Aromatic Compound degradation: 8, 1
- Pyruvate metabolism: 7, 10
- Glycine and Serine Metabolism: 7, 9
- Pentose phosphate pathway: 7, 7
- Amino acids and related molecules: 7, 4
- Alanine and Aspartate Metabolism: 6, 7
- Lipids: 5, 4
- Murein Biosynthesis: 5, 6
- Histidine metabolism: 5, 6
- Vitamins and Cofactor Biosynthesis: 4, 3
- Glutamate metabolism: 4, 3
- Nucleotides: 3, 1
- Citric Acid Cycle: 3, 4
- Methylglyoxal Metabolism: 3, 2
- Glycine, serine, alanine, and threonine metabolism: 3, 1
- Fatty acid synthesis: 3, 2
- Fatty Acid Degradation: 2, 2
- Nucleotide Metabolism: 2, 1
- ATP-driven transport: 2, 8
- Oxidative Phosphorylation: 2, 3
- Glycerolipid Synthesis: 2, 1
- Folate biosynthesis: 2, 2
- Riboflavin metabolism: 2, 2
- Carbohydrates and related molecules: 2, 0
- Glyoxylate and dicarboxylate metabolism: 2, 1
- Nitrite metabolism: 2, 2
- Valine, leucine, and isoleucine metabolism: 2, 2
- Nitrogen metabolism: 2, 0
- Biomass and maintenance functions: 2, 3
- Central Metabolism: 2, 4
- Amino Acid Metabolism: 2, 1
- Fatty Acid Metabolism: 2, 0
- Anaplerotic Reactions: 2, 3
- Ubiquinone and other terpenoid-quinone biosynthesis: 1, 0
- Aromatic Compounds Degradation, B Ketoadipate pathway: 1, 0
- Benzoate degradation: 1, 1
- Nucleotides and nucleic acids: 1, 1
- Coenzymes and prosthetic groups: 1, 0
- IMP Biosynthesis: 1, 1
- Sulfur metabolism: 1, 0
- Purine metabolism: 1, 1
- Pyrimidine metabolism: 1, 1
- Glycerolipid metabolism: 1, 1
- Iron uptake and metabolism: 1, 0
- Galactose metabolism: 1, 1
- DGLU transport: 1, 0
- Glyoxylate Metabolism: 1, 0
- Glutathione metabolism: 1, 1
- Butanoate metabolism: 1, 0
- Fatty acid elongation: 1, 2
- Starch and sucrose metabolism: 1, 1
- Fructose and mannose metabolism: 1, 1
- Wood Ljungadhl Pathway: 1, 0
- Energy Metabolism: 1, 2
- Nicotinate and nicotinamide metabolism: 1, 1
- Nitrate Reduction Pathway: 1, 0
- Photorespiration/Glyoxylate Degredation: 1, 1
- TCA cycle: 1, 1
- NAD Metabolism: 1, 1
- Propanoate metabolism: 1, 1
- Pentose and glucuronate interconversions: 1, 0
- Cofactor Metabolism: 1, 0
- SUCC transport: 1, 1
- Sulfur Cysteine and methionine metabolism: 1, 0
- Lipopolysaccharide biosynthesis: 1, 1
- Tryptophan metabolism: 1, 3

Biomass reaction Biomass reaction: 0.00022315 10-Formyltetrahydrofolate [cytosol] + 0.514035 L-Alanine [cytosol] + 0.00022315 S-Adenosyl-L-methionine [cytosol] + 0.295991 L-Arginine [cytosol] + 0.241217 L-Asparagine [cytosol] + 0.241217 L-Aspartate [cytosol] + 54.1613 ATP [cytosol] + 0.00520851 Calcium [cytosol] + 0.00520851 Chloride [cytosol] + 0.000576388 Coenzyme A [cytosol] + 0.000100067 Co2+ [cytosol] + 0.133598 CTP [cytosol] + 0.000709478 Cu2+ [cytosol] + 0.0916417 L-Cysteine [cytosol] + 0.0261836 DATP [cytosol] + 0.0270352 DCTP [cytosol] + 0.0270352 DGTP [cytosol] + 0.0261836 DTTP [cytosol] + 0.00022315 Flavin adenine dinucleotide oxidized [cytosol] + 0.00671952 Fe2+ [cytosol] + 0.00781326 Fe3+ [cytosol] + 0.263337 L-Glutamine [cytosol] + 0.263337 L-Glutamate [cytosol] + 0.613051 Glycine [cytosol] + 0.215241 GTP [cytosol] + 48.6343 H2O [cytosol] + 0.0948018 L-Histidine [cytosol] + 0.290725 L-Isoleucine [cytosol] + 0.195325 Potassium [cytosol] + 0.0194691 KDO(2)-lipid IV(A) [periplasm] + 0.450835 L-Leucine [cytosol] + 0.343392 L-Lysine [cytosol] + 0.15379 L-Methionine [cytosol] + 0.00868085 Magnesium [cytosol] + 0.00022315 5,10-Methylenetetrahydrofolate [cytosol] + 0.000691466 Mn2+ [cytosol] + 0.000100067 Menaquinol 8 [cytosol] + 0.0139034 Two disacharide linked murein units, pentapeptide crosslinked tetrapeptide (A2pm->D-ala) (middle of chain) [periplasm] + 0.00183223 Nicotinamide adenine dinucleotide [cytosol] + 0.000447301 Nicotinamide adenine dinucleotide phosphate [cytosol] + 0.01788 Phosphatidylethanolamine (dihexadecanoyl, n-C16:0) [cytosol] + 0.045977 Phosphatidylethanolamine (dihexadecanoyl, n-C16:0) [periplasm] + 0.0541905 Phosphatidylethanolamine (dihexadec-9enoyl, n-C16:1) [cytosol] + 0.0210742 Phosphatidylethanolamine (dihexadec-9enoyl, n-C16:1) [periplasm] + 0.18539 L-Phenylalanine [cytosol] + 0.00022315 Protoheme [cytosol] + 0.221204 L-Proline [cytosol] + 0.00022315 Pyridoxal 5'-phosphate [cytosol] + 0.00022315 Riboflavin [cytosol] + 0.215937 L-Serine [cytosol] + 0.00022315 Siroheme [cytosol] + 0.00434092 Sulfate [cytosol] + 0.00022315 5,6,7,8-Tetrahydrofolate [cytosol] + 0.00022315 Thiamine diphosphate [cytosol] + 0.253858 L-Threonine [cytosol] + 0.0568813 L-Tryptophan [cytosol] + 0.137989 L-Tyrosine [cytosol] + 0.144201 UTP [cytosol] + 0.423447 L-Valine [cytosol] + 0.00034123 Zinc [cytosol] => 53.9864 ADP [cytosol] + 53.9864 H+ [cytosol] + 53.982 Phosphate [cytosol] + 0.774424 Diphosphate [cytosol]